CS_bin_19_pep (JianfengLiu1/Biohydrogen_GEMs_iMeta): Oxidative Phosphorylation
Organism: an organism or community that the file does not name
5 reactions and 6 genes.
The model file names no subsystems; reactions are grouped by the subsystem or pathway that their identifiers have in BiGG, VMH, KEGG or MetaCyc, so a group may be only a fragment of its pathway.

- ADP [cytosol] + 4 H+ [periplasm] + Phosphate [cytosol] ⇌ ATP [cytosol] + H2O [cytosol] + 3 H+ [cytosol]. ATP synthase (four protons for one ATP) (periplasm) (EC 3.6.3.14), encoded by CS_bin_19_GM001442 or (CS_bin_19_GM001442 and CS_bin_19_GM001449) or (CS_bin_19_GM001442 and CS_bin_19_GM001449 and CS_bin_19_GM001450).
- ATP [cytosol] + Calcium [extracellular space] + H2O [cytosol] → ADP [cytosol] + Calcium [cytosol] + H+ [cytosol] + Phosphate [cytosol]. Calcium transport via ABC system (EC 3.6.3.8), encoded by CS_bin_19_GM000246.
- 4 H+ [cytosol] + 0.5 O2 [cytosol] + Ubiquinol-8 [cytosol] → H2O [cytosol] + 4 H+ [periplasm] + Ubiquinone-8 [cytosol]. Cytochrome oxidase bo3 (ubiquinol-8: 4 protons) (periplasm), no gene assigned.
- Menaquinol 8 + 2 O2 → 2 H+ + Menaquinone 8 + 2 Superoxide anion in the cytosol. Quinol monooxygenase (menaquinol 8), no gene assigned.
- H+ + Nicotinamide adenine dinucleotide phosphate - reduced + Oxidized thioredoxin → Nicotinamide adenine dinucleotide phosphate + Reduced thioredoxin in the cytosol. Thioredoxin reductase (NADPH) (EC 1.6.4.5, 1.8.1.9), encoded by CS_bin_19_GM000028 or CS_bin_19_GM001151 or (CS_bin_19_GM000028 and CS_bin_19_GM001151).